Cardiolipin Biosynthesis CL(14:1(11Z)/16:0/16:0/24:1(9Z)) (PW009977)

Organism: Saccharomyces cerevisiae S288C
Source: YMDB

Proteins:
Probable 1-acyl-sn-glycerol-3-phosphate acyltransferase (SLC1, YDL052C, P33333); Glycerol-3-phosphate O-acyltransferase 1 (GPT1, YBL011W, P32784); Glycerol-3-phosphate O-acyltransferase 2 (GPT2, YKR067W, P36148); Lysophospholipid acyltransferase (ALE1, YOR175C, Q08548); CDP-diacylglycerol--glycerol-3-phosphate 3-phosphatidyltransferase (PGS1, YCL004W, P25578); Phosphatidate cytidylyltransferase (CDS1, YBR029C, P38221); Cardiolipin synthase (CRD1, YDL142C, Q07560); Lipase 5 (TGL5, YOR081C, Q12043); Lipase 4 (TGL4, YKR089C, P36165); Phosphatidylglycerophosphatase GEP4, mitochondrial (GEP4, YHR100C, P38812); Taz1p (N1NWI7); Cld1p (N1P9W4); Mitochondrial distribution and morphology protein 35 (MDM35, YKL053C-A, O60200); Mitochondrial distribution and morphology protein 10 (MDM10, YAL010C, P18409); Maintenance of mitochondrial morphology protein 1 (MMM1, YLL006W, P41800); Mitochondrial distribution and morphology protein 34 (MDM34, YGL219C, P53083); Phosphatidate cytidylyltransferase, mitochondrial (TAM41, YGR046W, P53230); Protein UPS1, mitochondrial (UPS1, YLR193C, Q05776); Lysophosphatidic acid:oleoyl-CoA acyltransferase 1 (LOA1, YPR139C, Q06508); Mitochondrial distribution and morphology protein 12 (MDM12, YOL009C, Q92328)

Metabolites:
Coenzyme A; Glycerol 3-phosphate; Pyrophosphate; LPA(16:0/0:0); Cytidine triphosphate; Palmityl-CoA; Dihydroxyacetone phosphate; Cytidine monophosphate; NADPH; NADP; hexadec-2-enoyl-CoA; palmitoyl-CoA; hydron; water; phosphate; PA(16:0/16:1(9Z)); CL(14:1(11Z)/16:0/16:0/24:1(9Z)); 1-MLCL(0:0/16:0/16:0/16:0); 2-MLCL(16:0/16:0/16:0/0:0); CDP-DG(14:1(11Z)/16:0); CDP-DG(16:0/24:1(9Z)); PA(14:1(11Z)/16:0); PGP(14:1(11Z)/16:0); PG(14:1(11Z)/16:0); Glycerone phosphate

Reactions of these enzymes among the pathway's metabolites:
1. PA(14:1(11Z)/16:0) + Hydrogen Ion + Cytidine triphosphate => Pyrophosphate + CDP-DG(14:1(11Z)/16:0); enzyme: Phosphatidate cytidylyltransferase (CDS1), Phosphatidate cytidylyltransferase, mitochondrial (TAM41)
2. CDP-DG(14:1(11Z)/16:0) + Glycerol 3-phosphate => PGP(14:1(11Z)/16:0) + Hydrogen Ion + Cytidine monophosphate; enzyme: CDP-diacylglycerol--glycerol-3-phosphate 3-phosphatidyltransferase (PGS1)
3. PGP(14:1(11Z)/16:0) + Water => Phosphate + PG(14:1(11Z)/16:0); enzyme: Phosphatidylglycerophosphatase GEP4, mitochondrial (GEP4)
4. PG(14:1(11Z)/16:0) + CDP-DG(16:0/24:1(9Z)) => Cytidine monophosphate + Hydrogen Ion + CL(14:1(11Z)/16:0/16:0/24:1(9Z)); enzyme: Cardiolipin synthase (CRD1)
5. CL(14:1(11Z)/16:0/16:0/24:1(9Z)) => 1-MLCL(0:0/16:0/16:0/16:0); enzyme: Cld1p (N1P9W4)
6. 2-MLCL(16:0/16:0/16:0/0:0) => CL(14:1(11Z)/16:0/16:0/24:1(9Z)); enzyme: Taz1p (N1NWI7)